AGORA2 Enterococcus casseliflavus EC30: Butanoate metabolism
Organism: Enterococcus casseliflavus EC30
5 reactions and 5 genes.

reaction | equation | compartment | EC | gene rule | PMID
acetolactate decarboxylase | (S)-2-Acetolactate + H+ -> (R)-Acetoin + CO2 | cytosol | 4.1.1.5 | EGAG_RS06550 | -
acetoin dehydrogenase complex | (R)-Acetoin + CoA + NAD+ <-> Acetaldehyde + Acetyl-CoA + H+ + NADH | cytosol | 2.3.1.190 | unknown genes and EGAG_RS09910 and EGAG_RS09915 | -
R R butanediol dehydrogenase | R R 2 3 Butanediol + NAD+ <-> (R)-Acetoin + H+ + NADH | cytosol | 1.1.1.4 | EGAG_RS08715 | -
(S,S)-Butane-2,3-diol:NAD+ oxidoreductase | (S,S)-2,3-Butanediol + NAD+ <-> (S)-Acetoin + H+ + NADH | cytosol | 1.1.1.76 | EGAG_RS08715 | -
succinate-semialdehyde dehydrogenase (NADP), reversible | H2O + NADP+ + Succinic semialdehyde <-> 2 H+ + NADPH + Succinate | cytosol | 1.2.1.16 | EGAG_RS05240 | -

Genes: EGAG_RS06550, EGAG_RS09910, EGAG_RS09915, EGAG_RS08715, EGAG_RS05240